Transport in Saccharomyces cerevisiae S288C (part 5 of 27)
Subsystem of ecYeast7_proteomics (DD-DeCaF/model), a genome-scale metabolic model of Saccharomyces cerevisiae S288C. It holds 4697 reactions and 133 genes.
The model file names no subsystems; reactions are grouped by the subsystem or pathway that their identifiers have in BiGG, VMH, KEGG or MetaCyc, so a group may be only a fragment of its pathway.

832. diglyceride (1-16:1, 2-16:1) transport, cytoplasm-ER membrane (r_3555)
   diglyceride (1-16:1, 2-16:1) [cytoplasm] → diglyceride (1-16:1, 2-16:1) [endoplasmic reticulum membrane]

833. arm_r_2370
   palmitoyl-CoA [endoplasmic reticulum membrane] + diglyceride (1-16:1, 2-16:1) [endoplasmic reticulum membrane] → pmet_r_2370 [cytoplasm]

834. r_2370No1
   pmet_r_2370 [cytoplasm] + 0.000241546 prot_P25628 [cytoplasm] → CoA [endoplasmic reticulum membrane] + triglyceride (1-16:1, 2-16:1, 3-16:0) [endoplasmic reticulum membrane]

835. TAG (1-16:1, 2-16:1, 3-16:0) transport, ER membrane-lipid particle (r_3689)
   triglyceride (1-16:1, 2-16:1, 3-16:0) [endoplasmic reticulum membrane] → triglyceride (1-16:1, 2-16:1, 3-16:0) [lipid particle]

836. TAG (1-16:1, 2-16:1, 3-16:0) transport, ER membrane-lipid particle (reversible) (r_3689_REV)
   triglyceride (1-16:1, 2-16:1, 3-16:0) [lipid particle] → triglyceride (1-16:1, 2-16:1, 3-16:0) [endoplasmic reticulum membrane]

837. arm_r_3268
   triglyceride (1-16:1, 2-16:1, 3-16:0) [lipid particle] + H2O [lipid particle] → pmet_r_3268 [cytoplasm]

838. r_3268No1
   pmet_r_3268 [cytoplasm] + 5.17277e-08 prot_P38139 [cytoplasm] → H+ [lipid particle] + palmitate [lipid particle] + diglyceride (1-16:1, 2-16:1) [lipid particle]

839. diglyceride (1-16:1, 2-16:1) transport, cytoplasm-lipid particle (reversible) (r_3589_REV)
   diglyceride (1-16:1, 2-16:1) [lipid particle] → diglyceride (1-16:1, 2-16:1) [cytoplasm]

840. diglyceride (1-16:1, 2-16:1) transport, cytoplasm-lipid particle (r_3589)
   diglyceride (1-16:1, 2-16:1) [cytoplasm] → diglyceride (1-16:1, 2-16:1) [lipid particle]

841. r_2402No1
   0.000241546 prot_Q08650 [cytoplasm] + palmitoyl-CoA [lipid particle] + diglyceride (1-16:1, 2-16:1) [lipid particle] → CoA [lipid particle] + triglyceride (1-16:1, 2-16:1, 3-16:0) [lipid particle]

842. r_2410No1
   2.01288e-05 prot_Q08650 [cytoplasm] + palmitoleoyl-CoA [lipid particle] + diglyceride (1-16:1, 2-16:1) [lipid particle] → CoA [lipid particle] + triglyceride (1-16:1, 2-16:1, 3-16:1) [lipid particle]

843. arm_r_3269
   triglyceride (1-16:1, 2-16:1, 3-16:1) [lipid particle] + H2O [lipid particle] → pmet_r_3269 [cytoplasm]

844. r_3269No1
   pmet_r_3269 [cytoplasm] + 5.17277e-08 prot_P38139 [cytoplasm] → H+ [lipid particle] + palmitoleate [lipid particle] + diglyceride (1-16:1, 2-16:1) [lipid particle]

845. r_2418No1
   0.00334672 prot_Q08650 [cytoplasm] + stearoyl-CoA [lipid particle] + diglyceride (1-16:1, 2-16:1) [lipid particle] → CoA [lipid particle] + triglyceride (1-16:1, 2-16:1, 3-18:0) [lipid particle]

846. TAG (1-16:1, 2-16:1, 3-18:0) transport, ER membrane-lipid particle (reversible) (r_3691_REV)
   triglyceride (1-16:1, 2-16:1, 3-18:0) [lipid particle] → triglyceride (1-16:1, 2-16:1, 3-18:0) [endoplasmic reticulum membrane]

847. TAG (1-16:1, 2-16:1, 3-18:0) transport, ER membrane-lipid particle (r_3691)
   triglyceride (1-16:1, 2-16:1, 3-18:0) [endoplasmic reticulum membrane] → triglyceride (1-16:1, 2-16:1, 3-18:0) [lipid particle]

848. arm_r_3270
   triglyceride (1-16:1, 2-16:1, 3-18:0) [lipid particle] + H2O [lipid particle] → pmet_r_3270 [cytoplasm]

849. r_3270No1
   pmet_r_3270 [cytoplasm] + 5.17277e-08 prot_P38139 [cytoplasm] → H+ [lipid particle] + stearate [lipid particle] + diglyceride (1-16:1, 2-16:1) [lipid particle]

850. r_2426No1
   2.01288e-05 prot_Q08650 [cytoplasm] + oleoyl-CoA [lipid particle] + diglyceride (1-16:1, 2-16:1) [lipid particle] → CoA [lipid particle] + triglyceride (1-16:1, 2-16:1, 3-18:1) [lipid particle]

851. TAG (1-16:1, 2-16:1, 3-18:1) transport, ER membrane-lipid particle (reversible) (r_3692_REV)
   triglyceride (1-16:1, 2-16:1, 3-18:1) [lipid particle] → triglyceride (1-16:1, 2-16:1, 3-18:1) [endoplasmic reticulum membrane]

852. TAG (1-16:1, 2-16:1, 3-18:1) transport, ER membrane-lipid particle (r_3692)
   triglyceride (1-16:1, 2-16:1, 3-18:1) [endoplasmic reticulum membrane] → triglyceride (1-16:1, 2-16:1, 3-18:1) [lipid particle]

853. arm_r_3271
   triglyceride (1-16:1, 2-16:1, 3-18:1) [lipid particle] + H2O [lipid particle] → pmet_r_3271 [cytoplasm]

854. r_3271No1
   pmet_r_3271 [cytoplasm] + 5.17277e-08 prot_P38139 [cytoplasm] → H+ [lipid particle] + oleate [lipid particle] + diglyceride (1-16:1, 2-16:1) [lipid particle]

855. r_3297No1
   5.17277e-08 prot_P40308 [cytoplasm] + diglyceride (1-16:1, 2-16:1) [lipid particle] + H2O [lipid particle] → H+ [lipid particle] + palmitoleate [lipid particle] + 1-monoglyceride (16:1) [lipid particle]

856. r_3309No1
   0.000245821 prot_P28321 [cytoplasm] + H2O [lipid particle] + 1-monoglyceride (16:1) [lipid particle] → H+ [lipid particle] + palmitoleate [lipid particle] + glycerol [lipid particle]

857. r_3271No2
   pmet_r_3271 [cytoplasm] + 5.17277e-08 prot_P36165 [cytoplasm] → H+ [lipid particle] + oleate [lipid particle] + diglyceride (1-16:1, 2-16:1) [lipid particle]

858. r_3271No3
   pmet_r_3271 [cytoplasm] + 5.17277e-08 prot_P40308 [cytoplasm] → H+ [lipid particle] + oleate [lipid particle] + diglyceride (1-16:1, 2-16:1) [lipid particle]

859. r_3271No4
   pmet_r_3271 [cytoplasm] + 5.17277e-08 prot_Q12043 [cytoplasm] → H+ [lipid particle] + oleate [lipid particle] + diglyceride (1-16:1, 2-16:1) [lipid particle]

860. r_2896_REVNo1
   2.01288e-05 prot_P40345 [cytoplasm] + triglyceride (1-16:1, 2-16:1, 3-18:1) [endoplasmic reticulum membrane] + 1-acylglycerophosphoethanolamine (16:0) [endoplasmic reticulum membrane] → diglyceride (1-16:1, 2-16:1) [endoplasmic reticulum membrane] + phosphatidylethanolamine (1-16:0, 2-18:1) [endoplasmic reticulum membrane]

861. arm_r_2378
   palmitoleoyl-CoA [endoplasmic reticulum membrane] + diglyceride (1-16:1, 2-16:1) [endoplasmic reticulum membrane] → pmet_r_2378 [cytoplasm]

862. r_2378No1
   pmet_r_2378 [cytoplasm] + 2.01288e-05 prot_P25628 [cytoplasm] → CoA [endoplasmic reticulum membrane] + triglyceride (1-16:1, 2-16:1, 3-16:1) [endoplasmic reticulum membrane]

863. r_2893_REVNo1
   2.01288e-05 prot_P40345 [cytoplasm] + triglyceride (1-16:1, 2-16:1, 3-16:1) [endoplasmic reticulum membrane] + 1-acylglycerophosphoethanolamine (16:1) [endoplasmic reticulum membrane] → diglyceride (1-16:1, 2-16:1) [endoplasmic reticulum membrane] + phosphatidylethanolamine (1-16:1, 2-16:1) [endoplasmic reticulum membrane]

864. arm_r_2386
   stearoyl-CoA [endoplasmic reticulum membrane] + diglyceride (1-16:1, 2-16:1) [endoplasmic reticulum membrane] → pmet_r_2386 [cytoplasm]

865. r_2386No1
   pmet_r_2386 [cytoplasm] + 0.00334672 prot_P25628 [cytoplasm] → CoA [endoplasmic reticulum membrane] + triglyceride (1-16:1, 2-16:1, 3-18:0) [endoplasmic reticulum membrane]

866. r_2386No2
   pmet_r_2386 [cytoplasm] + 0.00334672 prot_P53629 [cytoplasm] → CoA [endoplasmic reticulum membrane] + triglyceride (1-16:1, 2-16:1, 3-18:0) [endoplasmic reticulum membrane]

867. r_2386No3
   pmet_r_2386 [cytoplasm] + 0.00334672 prot_Q08650 [cytoplasm] → CoA [endoplasmic reticulum membrane] + triglyceride (1-16:1, 2-16:1, 3-18:0) [endoplasmic reticulum membrane]

868. arm_r_2394
   oleoyl-CoA [endoplasmic reticulum membrane] + diglyceride (1-16:1, 2-16:1) [endoplasmic reticulum membrane] → pmet_r_2394 [cytoplasm]

869. r_2394No1
   pmet_r_2394 [cytoplasm] + 2.01288e-05 prot_P25628 [cytoplasm] → CoA [endoplasmic reticulum membrane] + triglyceride (1-16:1, 2-16:1, 3-18:1) [endoplasmic reticulum membrane]

870. r_2897_REVNo1
   2.01288e-05 prot_P40345 [cytoplasm] + triglyceride (1-16:1, 2-16:1, 3-18:1) [endoplasmic reticulum membrane] + 1-acylglycerophosphoethanolamine (16:1) [endoplasmic reticulum membrane] → diglyceride (1-16:1, 2-16:1) [endoplasmic reticulum membrane] + phosphatidylethanolamine (1-16:1, 2-18:1) [endoplasmic reticulum membrane]

871. r_2513No1
   1.38889e-05 prot_Q12382 [cytoplasm] + diglyceride (1-16:1, 2-16:1) [endoplasmic reticulum membrane] + CTP [endoplasmic reticulum membrane] → H+ [endoplasmic reticulum membrane] + phosphatidate (1-16:1, 2-16:1) [endoplasmic reticulum membrane] + CDP [endoplasmic reticulum membrane]

872. phosphatidate (1-16:1, 2-16:1) transport, ER membrane-mitochondrial membrane (r_3760)
   phosphatidate (1-16:1, 2-16:1) [endoplasmic reticulum membrane] → phosphatidate (1-16:1, 2-16:1) [mitochondrial membrane]

873. phosphatidate (1-16:1, 2-16:1) transport, ER membrane-mitochondrial membrane (reversible) (r_3760_REV)
   phosphatidate (1-16:1, 2-16:1) [mitochondrial membrane] → phosphatidate (1-16:1, 2-16:1) [endoplasmic reticulum membrane]

874. phosphatidate (1-16:1, 2-16:1) transport, ER membrane-Golgi membrane (r_3798)
   phosphatidate (1-16:1, 2-16:1) [endoplasmic reticulum membrane] → phosphatidate (1-16:1, 2-16:1) [golgi membrane]

875. phosphatidate (1-16:1, 2-16:1) transport, ER membrane-Golgi membrane (reversible) (r_3798_REV)
   phosphatidate (1-16:1, 2-16:1) [golgi membrane] → phosphatidate (1-16:1, 2-16:1) [endoplasmic reticulum membrane]

876. phosphatidate (1-16:1, 2-16:1) transport, ER membrane-vacuolar membrane (r_3830)
   phosphatidate (1-16:1, 2-16:1) [endoplasmic reticulum membrane] → phosphatidate (1-16:1, 2-16:1) [vacuolar membrane]

877. phosphatidate (1-16:1, 2-16:1) transport, ER membrane-vacuolar membrane (reversible) (r_3830_REV)
   phosphatidate (1-16:1, 2-16:1) [vacuolar membrane] → phosphatidate (1-16:1, 2-16:1) [endoplasmic reticulum membrane]

878. phosphatidate (1-16:1, 2-16:1) transport, cell envelope-ER membrane (reversible) (r_3904_REV)
   phosphatidate (1-16:1, 2-16:1) [endoplasmic reticulum membrane] → phosphatidate (1-16:1, 2-16:1) [cell envelope]

879. phosphatidate (1-16:1, 2-16:1) transport, cell envelope-ER membrane (r_3904)
   phosphatidate (1-16:1, 2-16:1) [cell envelope] → phosphatidate (1-16:1, 2-16:1) [endoplasmic reticulum membrane]

880. r_2346No1
   3.33467e-07 prot_P32567 [cytoplasm] + H2O [endoplasmic reticulum membrane] + phosphatidate (1-16:1, 2-16:1) [endoplasmic reticulum membrane] → phosphate [endoplasmic reticulum membrane] + diglyceride (1-16:1, 2-16:1) [endoplasmic reticulum membrane]

881. r_2521No1
   5.21159e-05 prot_P22140 [cytoplasm] + diglyceride (1-16:1, 2-16:1) [endoplasmic reticulum membrane] + CDP-ethanolamine [endoplasmic reticulum membrane] → H+ [endoplasmic reticulum membrane] + CMP [endoplasmic reticulum membrane] + phosphatidylethanolamine (1-16:1, 2-16:1) [endoplasmic reticulum membrane]

882. phosphatidylethanolamine (1-16:1, 2-16:1) transport, ER membrane-lipid particle (r_3740)
   phosphatidylethanolamine (1-16:1, 2-16:1) [endoplasmic reticulum membrane] → phosphatidylethanolamine (1-16:1, 2-16:1) [lipid particle]

883. phosphatidylethanolamine (1-16:1, 2-16:1) transport, ER membrane-lipid particle (reversible) (r_3740_REV)
   phosphatidylethanolamine (1-16:1, 2-16:1) [lipid particle] → phosphatidylethanolamine (1-16:1, 2-16:1) [endoplasmic reticulum membrane]

884. phosphatidylethanolamine (1-16:1, 2-16:1) transport, ER membrane-cell envelope (r_3886)
   phosphatidylethanolamine (1-16:1, 2-16:1) [endoplasmic reticulum membrane] → phosphatidylethanolamine (1-16:1, 2-16:1) [cell envelope]

885. phosphatidylethanolamine (1-16:1, 2-16:1) transport, ER membrane-cell envelope (reversible) (r_3886_REV)
   phosphatidylethanolamine (1-16:1, 2-16:1) [cell envelope] → phosphatidylethanolamine (1-16:1, 2-16:1) [endoplasmic reticulum membrane]

886. phosphatidylethanolamine (1-16:1, 2-16:1) transport, mitochondrial membrane-ER membrane (reversible) (r_3774_REV)
   phosphatidylethanolamine (1-16:1, 2-16:1) [endoplasmic reticulum membrane] → phosphatidylethanolamine (1-16:1, 2-16:1) [mitochondrial membrane]

887. phosphatidylethanolamine (1-16:1, 2-16:1) transport, mitochondrial membrane-ER membrane (r_3774)
   phosphatidylethanolamine (1-16:1, 2-16:1) [mitochondrial membrane] → phosphatidylethanolamine (1-16:1, 2-16:1) [endoplasmic reticulum membrane]

888. phosphatidylethanolamine (1-16:1, 2-16:1) transport, Golgi membrane-ER membrane (reversible) (r_3822_REV)
   phosphatidylethanolamine (1-16:1, 2-16:1) [endoplasmic reticulum membrane] → phosphatidylethanolamine (1-16:1, 2-16:1) [golgi membrane]

889. phosphatidylethanolamine (1-16:1, 2-16:1) transport, Golgi membrane-ER membrane (r_3822)
   phosphatidylethanolamine (1-16:1, 2-16:1) [golgi membrane] → phosphatidylethanolamine (1-16:1, 2-16:1) [endoplasmic reticulum membrane]

890. phosphatidylethanolamine (1-16:1, 2-16:1) transport, vacuolar membrane-ER membrane (reversible) (r_3854_REV)
   phosphatidylethanolamine (1-16:1, 2-16:1) [endoplasmic reticulum membrane] → phosphatidylethanolamine (1-16:1, 2-16:1) [vacuolar membrane]

891. phosphatidylethanolamine (1-16:1, 2-16:1) transport, vacuolar membrane-ER membrane (r_3854)
   phosphatidylethanolamine (1-16:1, 2-16:1) [vacuolar membrane] → phosphatidylethanolamine (1-16:1, 2-16:1) [endoplasmic reticulum membrane]

892. arm_r_2489
   S-adenosyl-L-methionine [endoplasmic reticulum membrane] + phosphatidylethanolamine (1-16:1, 2-16:1) [endoplasmic reticulum membrane] → pmet_r_2489 [cytoplasm]

893. r_2489No1
   pmet_r_2489 [cytoplasm] + 1.60565e-06 prot_P05374 [cytoplasm] → H+ [endoplasmic reticulum membrane] + S-adenosyl-L-homocysteine [endoplasmic reticulum membrane] + phosphatidyl-N-methylethanolamine (1-16:1, 2-16:1) [endoplasmic reticulum membrane]

894. r_2497No1
   1.60565e-06 prot_P05375 [cytoplasm] + S-adenosyl-L-methionine [endoplasmic reticulum membrane] + phosphatidyl-N-methylethanolamine (1-16:1, 2-16:1) [endoplasmic reticulum membrane] → H+ [endoplasmic reticulum membrane] + S-adenosyl-L-homocysteine [endoplasmic reticulum membrane] + phosphatidyl-N,N-dimethylethanolamine (1-16:1, 2-16:1) [endoplasmic reticulum membrane]

895. r_2505No1
   1.60565e-06 prot_P05375 [cytoplasm] + S-adenosyl-L-methionine [endoplasmic reticulum membrane] + phosphatidyl-N,N-dimethylethanolamine (1-16:1, 2-16:1) [endoplasmic reticulum membrane] → H+ [endoplasmic reticulum membrane] + S-adenosyl-L-homocysteine [endoplasmic reticulum membrane] + phosphatidylcholine (1-16:1, 2-16:1) [endoplasmic reticulum membrane]

896. phosphatidylcholine (1-16:1, 2-16:1) transport, ER membrane-lipid particle (r_3732)
   phosphatidylcholine (1-16:1, 2-16:1) [endoplasmic reticulum membrane] → phosphatidylcholine (1-16:1, 2-16:1) [lipid particle]

897. phosphatidylcholine (1-16:1, 2-16:1) transport, ER membrane-lipid particle (reversible) (r_3732_REV)
   phosphatidylcholine (1-16:1, 2-16:1) [lipid particle] → phosphatidylcholine (1-16:1, 2-16:1) [endoplasmic reticulum membrane]

898. phosphatidylcholine (1-16:1, 2-16:1) transport, ER membrane-mitochondrial membrane (r_3782)
   phosphatidylcholine (1-16:1, 2-16:1) [endoplasmic reticulum membrane] → phosphatidylcholine (1-16:1, 2-16:1) [mitochondrial membrane]

899. phosphatidylcholine (1-16:1, 2-16:1) transport, ER membrane-mitochondrial membrane (reversible) (r_3782_REV)
   phosphatidylcholine (1-16:1, 2-16:1) [mitochondrial membrane] → phosphatidylcholine (1-16:1, 2-16:1) [endoplasmic reticulum membrane]

900. phosphatidylcholine (1-16:1, 2-16:1) transport, ER membrane-cell envelope (r_3878)
   phosphatidylcholine (1-16:1, 2-16:1) [endoplasmic reticulum membrane] → phosphatidylcholine (1-16:1, 2-16:1) [cell envelope]

901. phosphatidylcholine (1-16:1, 2-16:1) transport, ER membrane-cell envelope (reversible) (r_3878_REV)
   phosphatidylcholine (1-16:1, 2-16:1) [cell envelope] → phosphatidylcholine (1-16:1, 2-16:1) [endoplasmic reticulum membrane]

902. r_2949No1
   2.01288e-05 prot_P40345 [cytoplasm] + diglyceride (1-16:0, 2-16:1) [endoplasmic reticulum membrane] + phosphatidylcholine (1-16:1, 2-16:1) [endoplasmic reticulum membrane] → triglyceride (1-16:0, 2-16:1, 3-16:1) [endoplasmic reticulum membrane] + 1-acylglycerophosphocholine (16:1) [endoplasmic reticulum membrane]

903. r_2887_REVNo1
   2.01288e-05 prot_P40345 [cytoplasm] + triglyceride (1-16:0, 2-16:1, 3-16:1) [endoplasmic reticulum membrane] + 1-acylglycerophosphoethanolamine (18:1) [endoplasmic reticulum membrane] → diglyceride (1-16:0, 2-16:1) [endoplasmic reticulum membrane] + phosphatidylethanolamine (1-18:1, 2-16:1) [endoplasmic reticulum membrane]

904. r_2884No1
   2.01288e-05 prot_P40345 [cytoplasm] + diglyceride (1-16:0, 2-16:1) [endoplasmic reticulum membrane] + phosphatidylethanolamine (1-16:0, 2-16:1) [endoplasmic reticulum membrane] → triglyceride (1-16:0, 2-16:1, 3-16:1) [endoplasmic reticulum membrane] + 1-acylglycerophosphoethanolamine (16:0) [endoplasmic reticulum membrane]

905. r_2948_REVNo1
   2.01288e-05 prot_P40345 [cytoplasm] + triglyceride (1-16:0, 2-16:1, 3-16:1) [endoplasmic reticulum membrane] + 1-acylglycerophosphocholine (16:0) [endoplasmic reticulum membrane] → diglyceride (1-16:0, 2-16:1) [endoplasmic reticulum membrane] + phosphatidylcholine (1-16:0, 2-16:1) [endoplasmic reticulum membrane]

906. r_2885No1
   2.01288e-05 prot_P40345 [cytoplasm] + diglyceride (1-16:0, 2-16:1) [endoplasmic reticulum membrane] + phosphatidylethanolamine (1-16:1, 2-16:1) [endoplasmic reticulum membrane] → triglyceride (1-16:0, 2-16:1, 3-16:1) [endoplasmic reticulum membrane] + 1-acylglycerophosphoethanolamine (16:1) [endoplasmic reticulum membrane]

907. r_2949_REVNo1
   2.01288e-05 prot_P40345 [cytoplasm] + triglyceride (1-16:0, 2-16:1, 3-16:1) [endoplasmic reticulum membrane] + 1-acylglycerophosphocholine (16:1) [endoplasmic reticulum membrane] → diglyceride (1-16:0, 2-16:1) [endoplasmic reticulum membrane] + phosphatidylcholine (1-16:1, 2-16:1) [endoplasmic reticulum membrane]

908. r_2886No1
   2.01288e-05 prot_P40345 [cytoplasm] + diglyceride (1-16:0, 2-16:1) [endoplasmic reticulum membrane] + phosphatidylethanolamine (1-18:0, 2-16:1) [endoplasmic reticulum membrane] → triglyceride (1-16:0, 2-16:1, 3-16:1) [endoplasmic reticulum membrane] + 1-acylglycerophosphoethanolamine (18:0) [endoplasmic reticulum membrane]

909. r_2950_REVNo1
   2.01288e-05 prot_P40345 [cytoplasm] + triglyceride (1-16:0, 2-16:1, 3-16:1) [endoplasmic reticulum membrane] + 1-acylglycerophosphocholine (18:0) [endoplasmic reticulum membrane] → diglyceride (1-16:0, 2-16:1) [endoplasmic reticulum membrane] + phosphatidylcholine (1-18:0, 2-16:1) [endoplasmic reticulum membrane]

910. r_2887No1
   2.01288e-05 prot_P40345 [cytoplasm] + diglyceride (1-16:0, 2-16:1) [endoplasmic reticulum membrane] + phosphatidylethanolamine (1-18:1, 2-16:1) [endoplasmic reticulum membrane] → triglyceride (1-16:0, 2-16:1, 3-16:1) [endoplasmic reticulum membrane] + 1-acylglycerophosphoethanolamine (18:1) [endoplasmic reticulum membrane]

911. r_2951_REVNo1
   2.01288e-05 prot_P40345 [cytoplasm] + triglyceride (1-16:0, 2-16:1, 3-16:1) [endoplasmic reticulum membrane] + 1-acylglycerophosphocholine (18:1) [endoplasmic reticulum membrane] → diglyceride (1-16:0, 2-16:1) [endoplasmic reticulum membrane] + phosphatidylcholine (1-18:1, 2-16:1) [endoplasmic reticulum membrane]

912. r_2888No1
   2.01288e-05 prot_P40345 [cytoplasm] + diglyceride (1-16:0, 2-16:1) [endoplasmic reticulum membrane] + phosphatidylethanolamine (1-16:0, 2-18:1) [endoplasmic reticulum membrane] → triglyceride (1-16:0, 2-16:1, 3-18:1) [endoplasmic reticulum membrane] + 1-acylglycerophosphoethanolamine (16:0) [endoplasmic reticulum membrane]

913. r_2889_REVNo1
   2.01288e-05 prot_P40345 [cytoplasm] + triglyceride (1-16:0, 2-16:1, 3-18:1) [endoplasmic reticulum membrane] + 1-acylglycerophosphoethanolamine (16:1) [endoplasmic reticulum membrane] → diglyceride (1-16:0, 2-16:1) [endoplasmic reticulum membrane] + phosphatidylethanolamine (1-16:1, 2-18:1) [endoplasmic reticulum membrane]

914. r_2889No1
   2.01288e-05 prot_P40345 [cytoplasm] + diglyceride (1-16:0, 2-16:1) [endoplasmic reticulum membrane] + phosphatidylethanolamine (1-16:1, 2-18:1) [endoplasmic reticulum membrane] → triglyceride (1-16:0, 2-16:1, 3-18:1) [endoplasmic reticulum membrane] + 1-acylglycerophosphoethanolamine (16:1) [endoplasmic reticulum membrane]

915. r_2890_REVNo1
   2.01288e-05 prot_P40345 [cytoplasm] + triglyceride (1-16:0, 2-16:1, 3-18:1) [endoplasmic reticulum membrane] + 1-acylglycerophosphoethanolamine (18:0) [endoplasmic reticulum membrane] → diglyceride (1-16:0, 2-16:1) [endoplasmic reticulum membrane] + phosphatidylethanolamine (1-18:0, 2-18:1) [endoplasmic reticulum membrane]

916. r_2890No1
   2.01288e-05 prot_P40345 [cytoplasm] + diglyceride (1-16:0, 2-16:1) [endoplasmic reticulum membrane] + phosphatidylethanolamine (1-18:0, 2-18:1) [endoplasmic reticulum membrane] → triglyceride (1-16:0, 2-16:1, 3-18:1) [endoplasmic reticulum membrane] + 1-acylglycerophosphoethanolamine (18:0) [endoplasmic reticulum membrane]

917. r_2891_REVNo1
   2.01288e-05 prot_P40345 [cytoplasm] + triglyceride (1-16:0, 2-16:1, 3-18:1) [endoplasmic reticulum membrane] + 1-acylglycerophosphoethanolamine (18:1) [endoplasmic reticulum membrane] → diglyceride (1-16:0, 2-16:1) [endoplasmic reticulum membrane] + phosphatidylethanolamine (1-18:1, 2-18:1) [endoplasmic reticulum membrane]

918. r_2891No1
   2.01288e-05 prot_P40345 [cytoplasm] + diglyceride (1-16:0, 2-16:1) [endoplasmic reticulum membrane] + phosphatidylethanolamine (1-18:1, 2-18:1) [endoplasmic reticulum membrane] → triglyceride (1-16:0, 2-16:1, 3-18:1) [endoplasmic reticulum membrane] + 1-acylglycerophosphoethanolamine (18:1) [endoplasmic reticulum membrane]

919. r_2952_REVNo1
   2.01288e-05 prot_P40345 [cytoplasm] + triglyceride (1-16:0, 2-16:1, 3-18:1) [endoplasmic reticulum membrane] + 1-acylglycerophosphocholine (16:0) [endoplasmic reticulum membrane] → diglyceride (1-16:0, 2-16:1) [endoplasmic reticulum membrane] + phosphatidylcholine (1-16:0, 2-18:1) [endoplasmic reticulum membrane]

920. r_2950No1
   2.01288e-05 prot_P40345 [cytoplasm] + diglyceride (1-16:0, 2-16:1) [endoplasmic reticulum membrane] + phosphatidylcholine (1-18:0, 2-16:1) [endoplasmic reticulum membrane] → triglyceride (1-16:0, 2-16:1, 3-16:1) [endoplasmic reticulum membrane] + 1-acylglycerophosphocholine (18:0) [endoplasmic reticulum membrane]

921. 1-acylglycerophosphocholine (18:0) transport, ER membrane-lipid particle (r_3749)
   1-acylglycerophosphocholine (18:0) [endoplasmic reticulum membrane] → 1-acylglycerophosphocholine (18:0) [lipid particle]

922. 1-acylglycerophosphocholine (18:0) transport, ER membrane-lipid particle (reversible) (r_3749_REV)
   1-acylglycerophosphocholine (18:0) [lipid particle] → 1-acylglycerophosphocholine (18:0) [endoplasmic reticulum membrane]

923. r_3032No1
   0.000155792 prot_Q04958 [cytoplasm] + H2O [endoplasmic reticulum membrane] + 1-acylglycerophosphocholine (18:0) [endoplasmic reticulum membrane] → H+ [endoplasmic reticulum membrane] + stearate [endoplasmic reticulum membrane] + sn-glycero-3-phosphocholine [endoplasmic reticulum membrane]

924. arm_r_2198
   CoA [endoplasmic reticulum membrane] + ATP [endoplasmic reticulum membrane] + stearate [endoplasmic reticulum membrane] → pmet_r_2198 [cytoplasm]

925. r_2198No1
   pmet_r_2198 [cytoplasm] + 0.00957854 prot_P47912 [cytoplasm] → stearoyl-CoA [endoplasmic reticulum membrane] + AMP [endoplasmic reticulum membrane] + diphosphate [endoplasmic reticulum membrane]

926. r_2183No1
   0.000793651 prot_P21147 [cytoplasm] + H+ [endoplasmic reticulum membrane] + stearoyl-CoA [endoplasmic reticulum membrane] + oxygen [endoplasmic reticulum membrane] + NADH [endoplasmic reticulum membrane] → 2 H2O [endoplasmic reticulum membrane] + NAD [endoplasmic reticulum membrane] + oleoyl-CoA [endoplasmic reticulum membrane]

927. r_2315No1
   2.01288e-05 prot_P36148 [cytoplasm] + oleoyl-CoA [endoplasmic reticulum membrane] + dihydroxyacetone phosphate [endoplasmic reticulum membrane] → CoA [endoplasmic reticulum membrane] + acylglycerone phosphate (18:1) [endoplasmic reticulum membrane]

928. r_2327No1
   2.77778e-06 prot_P40471 [cytoplasm] + H+ [endoplasmic reticulum membrane] + NADPH [endoplasmic reticulum membrane] + acylglycerone phosphate (18:1) [endoplasmic reticulum membrane] → NADP(+) [endoplasmic reticulum membrane] + 1-acyl-sn-glycerol 3-phosphate (18:1) [endoplasmic reticulum membrane]

929. arm_r_2339
   oleoyl-CoA [endoplasmic reticulum membrane] + 1-acyl-sn-glycerol 3-phosphate (18:1) [endoplasmic reticulum membrane] → pmet_r_2339 [cytoplasm]

930. r_2339No1
   pmet_r_2339 [cytoplasm] + 2.01288e-05 prot_P33333 [cytoplasm] → CoA [endoplasmic reticulum membrane] + phosphatidate (1-18:1, 2-18:1) [endoplasmic reticulum membrane]

931. phosphatidate (1-18:1, 2-18:1) transport, ER membrane-Golgi membrane (r_3804)
   phosphatidate (1-18:1, 2-18:1) [endoplasmic reticulum membrane] → phosphatidate (1-18:1, 2-18:1) [golgi membrane]

932. phosphatidate (1-18:1, 2-18:1) transport, ER membrane-Golgi membrane (reversible) (r_3804_REV)
   phosphatidate (1-18:1, 2-18:1) [golgi membrane] → phosphatidate (1-18:1, 2-18:1) [endoplasmic reticulum membrane]

933. phosphatidate (1-18:1, 2-18:1) transport, ER membrane-vacuolar membrane (r_3836)
   phosphatidate (1-18:1, 2-18:1) [endoplasmic reticulum membrane] → phosphatidate (1-18:1, 2-18:1) [vacuolar membrane]

934. phosphatidate (1-18:1, 2-18:1) transport, ER membrane-vacuolar membrane (reversible) (r_3836_REV)
   phosphatidate (1-18:1, 2-18:1) [vacuolar membrane] → phosphatidate (1-18:1, 2-18:1) [endoplasmic reticulum membrane]

935. phosphatidate (1-18:1, 2-18:1) transport, lipid particle-ER membrane (reversible) (r_3758_REV)
   phosphatidate (1-18:1, 2-18:1) [endoplasmic reticulum membrane] → phosphatidate (1-18:1, 2-18:1) [lipid particle]

936. phosphatidate (1-18:1, 2-18:1) transport, lipid particle-ER membrane (r_3758)
   phosphatidate (1-18:1, 2-18:1) [lipid particle] → phosphatidate (1-18:1, 2-18:1) [endoplasmic reticulum membrane]

937. phosphatidate (1-18:1, 2-18:1) transport, cell envelope-ER membrane (reversible) (r_3910_REV)
   phosphatidate (1-18:1, 2-18:1) [endoplasmic reticulum membrane] → phosphatidate (1-18:1, 2-18:1) [cell envelope]

938. phosphatidate (1-18:1, 2-18:1) transport, cell envelope-ER membrane (r_3910)
   phosphatidate (1-18:1, 2-18:1) [cell envelope] → phosphatidate (1-18:1, 2-18:1) [endoplasmic reticulum membrane]

939. r_2351No1
   3.33467e-07 prot_P32567 [cytoplasm] + H2O [endoplasmic reticulum membrane] + phosphatidate (1-18:1, 2-18:1) [endoplasmic reticulum membrane] → phosphate [endoplasmic reticulum membrane] + diglyceride (1-18:1, 2-18:1) [endoplasmic reticulum membrane]

940. diglyceride (1-18:1, 2-18:1) transport, ER membrane-Golgi membrane (r_3796)
   diglyceride (1-18:1, 2-18:1) [endoplasmic reticulum membrane] → diglyceride (1-18:1, 2-18:1) [golgi membrane]

941. diglyceride (1-18:1, 2-18:1) transport, ER membrane-Golgi membrane (reversible) (r_3796_REV)
   diglyceride (1-18:1, 2-18:1) [golgi membrane] → diglyceride (1-18:1, 2-18:1) [endoplasmic reticulum membrane]

942. diglyceride (1-18:1, 2-18:1) transport, cytoplasm-ER membrane (reversible) (r_3561_REV)
   diglyceride (1-18:1, 2-18:1) [endoplasmic reticulum membrane] → diglyceride (1-18:1, 2-18:1) [cytoplasm]

943. diglyceride (1-18:1, 2-18:1) transport, cytoplasm-ER membrane (r_3561)
   diglyceride (1-18:1, 2-18:1) [cytoplasm] → diglyceride (1-18:1, 2-18:1) [endoplasmic reticulum membrane]

944. arm_r_2375
   palmitoyl-CoA [endoplasmic reticulum membrane] + diglyceride (1-18:1, 2-18:1) [endoplasmic reticulum membrane] → pmet_r_2375 [cytoplasm]

945. r_2375No1
   pmet_r_2375 [cytoplasm] + 0.000241546 prot_P25628 [cytoplasm] → CoA [endoplasmic reticulum membrane] + triglyceride (1-18:1, 2-18:1, 3-16:0) [endoplasmic reticulum membrane]

946. TAG (1-18:1, 2-18:1, 3-16:0) transport, ER membrane-lipid particle (r_3713)
   triglyceride (1-18:1, 2-18:1, 3-16:0) [endoplasmic reticulum membrane] → triglyceride (1-18:1, 2-18:1, 3-16:0) [lipid particle]

947. TAG (1-18:1, 2-18:1, 3-16:0) transport, ER membrane-lipid particle (reversible) (r_3713_REV)
   triglyceride (1-18:1, 2-18:1, 3-16:0) [lipid particle] → triglyceride (1-18:1, 2-18:1, 3-16:0) [endoplasmic reticulum membrane]

948. arm_r_3292
   triglyceride (1-18:1, 2-18:1, 3-16:0) [lipid particle] + H2O [lipid particle] → pmet_r_3292 [cytoplasm]

949. r_3292No1
   pmet_r_3292 [cytoplasm] + 5.17277e-08 prot_P38139 [cytoplasm] → H+ [lipid particle] + palmitate [lipid particle] + diglyceride (1-18:1, 2-18:1) [lipid particle]

950. diglyceride (1-18:1, 2-18:1) transport, cytoplasm-lipid particle (reversible) (r_3595_REV)
   diglyceride (1-18:1, 2-18:1) [lipid particle] → diglyceride (1-18:1, 2-18:1) [cytoplasm]

951. diglyceride (1-18:1, 2-18:1) transport, cytoplasm-lipid particle (r_3595)
   diglyceride (1-18:1, 2-18:1) [cytoplasm] → diglyceride (1-18:1, 2-18:1) [lipid particle]

952. r_2407No1
   0.000241546 prot_Q08650 [cytoplasm] + palmitoyl-CoA [lipid particle] + diglyceride (1-18:1, 2-18:1) [lipid particle] → CoA [lipid particle] + triglyceride (1-18:1, 2-18:1, 3-16:0) [lipid particle]

953. r_2415No1
   2.01288e-05 prot_Q08650 [cytoplasm] + palmitoleoyl-CoA [lipid particle] + diglyceride (1-18:1, 2-18:1) [lipid particle] → CoA [lipid particle] + triglyceride (1-18:1, 2-18:1, 3-16:1) [lipid particle]

954. TAG (1-18:1, 2-18:1, 3-16:1) transport, ER membrane-lipid particle (reversible) (r_3714_REV)
   triglyceride (1-18:1, 2-18:1, 3-16:1) [lipid particle] → triglyceride (1-18:1, 2-18:1, 3-16:1) [endoplasmic reticulum membrane]

955. TAG (1-18:1, 2-18:1, 3-16:1) transport, ER membrane-lipid particle (r_3714)
   triglyceride (1-18:1, 2-18:1, 3-16:1) [endoplasmic reticulum membrane] → triglyceride (1-18:1, 2-18:1, 3-16:1) [lipid particle]

956. arm_r_3293
   triglyceride (1-18:1, 2-18:1, 3-16:1) [lipid particle] + H2O [lipid particle] → pmet_r_3293 [cytoplasm]

957. r_3293No1
   pmet_r_3293 [cytoplasm] + 5.17277e-08 prot_P38139 [cytoplasm] → H+ [lipid particle] + palmitoleate [lipid particle] + diglyceride (1-18:1, 2-18:1) [lipid particle]

958. r_2423No1
   0.00334672 prot_Q08650 [cytoplasm] + stearoyl-CoA [lipid particle] + diglyceride (1-18:1, 2-18:1) [lipid particle] → CoA [lipid particle] + triglyceride (1-18:1, 2-18:1, 3-18:0) [lipid particle]

959. TAG (1-18:1, 2-18:1, 3-18:0) transport, ER membrane-lipid particle (reversible) (r_3715_REV)
   triglyceride (1-18:1, 2-18:1, 3-18:0) [lipid particle] → triglyceride (1-18:1, 2-18:1, 3-18:0) [endoplasmic reticulum membrane]

960. TAG (1-18:1, 2-18:1, 3-18:0) transport, ER membrane-lipid particle (r_3715)
   triglyceride (1-18:1, 2-18:1, 3-18:0) [endoplasmic reticulum membrane] → triglyceride (1-18:1, 2-18:1, 3-18:0) [lipid particle]

961. arm_r_3294
   triglyceride (1-18:1, 2-18:1, 3-18:0) [lipid particle] + H2O [lipid particle] → pmet_r_3294 [cytoplasm]

962. r_3294No1
   pmet_r_3294 [cytoplasm] + 5.17277e-08 prot_P38139 [cytoplasm] → H+ [lipid particle] + stearate [lipid particle] + diglyceride (1-18:1, 2-18:1) [lipid particle]

963. r_2431No1
   2.01288e-05 prot_Q08650 [cytoplasm] + oleoyl-CoA [lipid particle] + diglyceride (1-18:1, 2-18:1) [lipid particle] → CoA [lipid particle] + triglyceride (1-18:1, 2-18:1, 3-18:1) [lipid particle]

964. TAG (1-18:1, 2-18:1, 3-18:1) transport, ER membrane-lipid particle (reversible) (r_3716_REV)
   triglyceride (1-18:1, 2-18:1, 3-18:1) [lipid particle] → triglyceride (1-18:1, 2-18:1, 3-18:1) [endoplasmic reticulum membrane]

965. TAG (1-18:1, 2-18:1, 3-18:1) transport, ER membrane-lipid particle (r_3716)
   triglyceride (1-18:1, 2-18:1, 3-18:1) [endoplasmic reticulum membrane] → triglyceride (1-18:1, 2-18:1, 3-18:1) [lipid particle]

966. arm_r_3295
   triglyceride (1-18:1, 2-18:1, 3-18:1) [lipid particle] + H2O [lipid particle] → pmet_r_3295 [cytoplasm]

967. r_3295No1
   pmet_r_3295 [cytoplasm] + 5.17277e-08 prot_P38139 [cytoplasm] → H+ [lipid particle] + oleate [lipid particle] + diglyceride (1-18:1, 2-18:1) [lipid particle]

968. r_3303No1
   5.17277e-08 prot_P40308 [cytoplasm] + diglyceride (1-18:1, 2-18:1) [lipid particle] + H2O [lipid particle] → H+ [lipid particle] + oleate [lipid particle] + 1-monoglyceride (18:1) [lipid particle]

969. r_3295No2
   pmet_r_3295 [cytoplasm] + 5.17277e-08 prot_P36165 [cytoplasm] → H+ [lipid particle] + oleate [lipid particle] + diglyceride (1-18:1, 2-18:1) [lipid particle]

970. r_3295No3
   pmet_r_3295 [cytoplasm] + 5.17277e-08 prot_P40308 [cytoplasm] → H+ [lipid particle] + oleate [lipid particle] + diglyceride (1-18:1, 2-18:1) [lipid particle]

971. r_3295No4
   pmet_r_3295 [cytoplasm] + 5.17277e-08 prot_Q12043 [cytoplasm] → H+ [lipid particle] + oleate [lipid particle] + diglyceride (1-18:1, 2-18:1) [lipid particle]

972. r_2944_REVNo1
   2.01288e-05 prot_P40345 [cytoplasm] + triglyceride (1-18:1, 2-18:1, 3-18:1) [endoplasmic reticulum membrane] + 1-acylglycerophosphoethanolamine (16:0) [endoplasmic reticulum membrane] → diglyceride (1-18:1, 2-18:1) [endoplasmic reticulum membrane] + phosphatidylethanolamine (1-16:0, 2-18:1) [endoplasmic reticulum membrane]

973. arm_r_2383
   palmitoleoyl-CoA [endoplasmic reticulum membrane] + diglyceride (1-18:1, 2-18:1) [endoplasmic reticulum membrane] → pmet_r_2383 [cytoplasm]

974. r_2383No1
   pmet_r_2383 [cytoplasm] + 2.01288e-05 prot_P25628 [cytoplasm] → CoA [endoplasmic reticulum membrane] + triglyceride (1-18:1, 2-18:1, 3-16:1) [endoplasmic reticulum membrane]

975. r_2940_REVNo1
   2.01288e-05 prot_P40345 [cytoplasm] + triglyceride (1-18:1, 2-18:1, 3-16:1) [endoplasmic reticulum membrane] + 1-acylglycerophosphoethanolamine (16:0) [endoplasmic reticulum membrane] → diglyceride (1-18:1, 2-18:1) [endoplasmic reticulum membrane] + phosphatidylethanolamine (1-16:0, 2-16:1) [endoplasmic reticulum membrane]

976. arm_r_2391
   stearoyl-CoA [endoplasmic reticulum membrane] + diglyceride (1-18:1, 2-18:1) [endoplasmic reticulum membrane] → pmet_r_2391 [cytoplasm]

977. r_2391No1
   pmet_r_2391 [cytoplasm] + 0.00334672 prot_P25628 [cytoplasm] → CoA [endoplasmic reticulum membrane] + triglyceride (1-18:1, 2-18:1, 3-18:0) [endoplasmic reticulum membrane]

978. r_2391No2
   pmet_r_2391 [cytoplasm] + 0.00334672 prot_P53629 [cytoplasm] → CoA [endoplasmic reticulum membrane] + triglyceride (1-18:1, 2-18:1, 3-18:0) [endoplasmic reticulum membrane]

979. r_2391No3
   pmet_r_2391 [cytoplasm] + 0.00334672 prot_Q08650 [cytoplasm] → CoA [endoplasmic reticulum membrane] + triglyceride (1-18:1, 2-18:1, 3-18:0) [endoplasmic reticulum membrane]

980. arm_r_2399
   oleoyl-CoA [endoplasmic reticulum membrane] + diglyceride (1-18:1, 2-18:1) [endoplasmic reticulum membrane] → pmet_r_2399 [cytoplasm]

981. r_2399No1
   pmet_r_2399 [cytoplasm] + 2.01288e-05 prot_P25628 [cytoplasm] → CoA [endoplasmic reticulum membrane] + triglyceride (1-18:1, 2-18:1, 3-18:1) [endoplasmic reticulum membrane]

982. r_2945_REVNo1
   2.01288e-05 prot_P40345 [cytoplasm] + triglyceride (1-18:1, 2-18:1, 3-18:1) [endoplasmic reticulum membrane] + 1-acylglycerophosphoethanolamine (16:1) [endoplasmic reticulum membrane] → diglyceride (1-18:1, 2-18:1) [endoplasmic reticulum membrane] + phosphatidylethanolamine (1-16:1, 2-18:1) [endoplasmic reticulum membrane]

983. r_2519No1
   1.38889e-05 prot_Q12382 [cytoplasm] + diglyceride (1-18:1, 2-18:1) [endoplasmic reticulum membrane] + CTP [endoplasmic reticulum membrane] → H+ [endoplasmic reticulum membrane] + phosphatidate (1-18:1, 2-18:1) [endoplasmic reticulum membrane] + CDP [endoplasmic reticulum membrane]

984. r_2439No1
   3.1141e-05 prot_P38221 [cytoplasm] + H+ [endoplasmic reticulum membrane] + phosphatidate (1-18:1, 2-18:1) [endoplasmic reticulum membrane] + CTP [endoplasmic reticulum membrane] → diphosphate [endoplasmic reticulum membrane] + CDP-diacylglycerol (1-18:1, 2-18:1) [endoplasmic reticulum membrane]

985. r_2453No1
   5.21159e-05 prot_P08456 [cytoplasm] + CDP-diacylglycerol (1-18:1, 2-18:1) [endoplasmic reticulum membrane] + L-serine [endoplasmic reticulum membrane] → H+ [endoplasmic reticulum membrane] + CMP [endoplasmic reticulum membrane] + phosphatidyl-L-serine (1-18:1, 2-18:1) [endoplasmic reticulum membrane]

986. phosphatidyl-L-serine (1-18:1, 2-18:1) transport, ER membrane-mitochondrial membrane (r_3772)
   phosphatidyl-L-serine (1-18:1, 2-18:1) [endoplasmic reticulum membrane] → phosphatidyl-L-serine (1-18:1, 2-18:1) [mitochondrial membrane]

987. phosphatidyl-L-serine (1-18:1, 2-18:1) transport, ER membrane-mitochondrial membrane (reversible) (r_3772_REV)
   phosphatidyl-L-serine (1-18:1, 2-18:1) [mitochondrial membrane] → phosphatidyl-L-serine (1-18:1, 2-18:1) [endoplasmic reticulum membrane]

988. phosphatidyl-L-serine (1-18:1, 2-18:1) transport, ER membrane-Golgi membrane (r_3820)
   phosphatidyl-L-serine (1-18:1, 2-18:1) [endoplasmic reticulum membrane] → phosphatidyl-L-serine (1-18:1, 2-18:1) [golgi membrane]

989. phosphatidyl-L-serine (1-18:1, 2-18:1) transport, ER membrane-Golgi membrane (reversible) (r_3820_REV)
   phosphatidyl-L-serine (1-18:1, 2-18:1) [golgi membrane] → phosphatidyl-L-serine (1-18:1, 2-18:1) [endoplasmic reticulum membrane]

990. phosphatidyl-L-serine (1-18:1, 2-18:1) transport, ER membrane-vacuolar membrane (r_3852)
   phosphatidyl-L-serine (1-18:1, 2-18:1) [endoplasmic reticulum membrane] → phosphatidyl-L-serine (1-18:1, 2-18:1) [vacuolar membrane]